KBase model GCF_001880325.1: genome-scale metabolic model of Thermus brockianus

The model has 1012 reactions, 963 metabolites and 631 genes. Metabolites by compartment: cytosol 902, extracellular space 61.
The model file names no subsystems; reactions are grouped by the subsystem or pathway that their identifiers have in BiGG, VMH, KEGG or MetaCyc, so a group may be only a fragment of its pathway.

Subsystems (reactions, genes):
- Reactions with no subsystem: 198, 166
- Exchange and demand reactions: 63, 0
- Purine metabolism: 48, 32
- Pyrimidine metabolism: 40, 31
- Transport: 39, 23
- Glycerophospholipid metabolism: 38, 8
- Porphyrin and chlorophyll metabolism: 32, 21
- Fatty acid biosynthesis: 29, 14
- Arginine and proline metabolism: 24, 19
- Glycine, serine and threonine metabolism: 20, 20
- Valine, leucine and isoleucine degradation: 19, 16
- Phenylalanine, tyrosine and tryptophan biosynthesis: 18, 17
- Lipopolysaccharide biosynthesis: 18, 0
- Folate biosynthesis: 17, 11
- Fatty acid elongation: 17, 9
- Glycolysis / Gluconeogenesis: 16, 18
- Transport, Inner Membrane: 14, 59
- Alanine, aspartate and glutamate metabolism: 14, 16
- Nicotinate and nicotinamide metabolism: 13, 13
- Cysteine and methionine metabolism: 13, 12
- Pantothenate and CoA biosynthesis: 12, 7
- Pentose phosphate pathway: 12, 11
- Ubiquinone and other terpenoid-quinone biosynthesis: 12, 4
- Citrate cycle (TCA cycle): 11, 8
- Histidine metabolism: 10, 9
- Oxidative Phosphorylation: 10, 17
- Terpenoid backbone biosynthesis: 10, 6
- Amino sugar and nucleotide sugar metabolism: 10, 8
- Lipopolysaccharide Biosynthesis / Recycling: 10, 0
- Riboflavin metabolism: 9, 5
- Glyoxylate and dicarboxylate metabolism: 9, 7
- Starch and sucrose metabolism: 8, 8
- Valine, leucine and isoleucine biosynthesis: 8, 5
- Lysine biosynthesis: 8, 4
- Peptidoglycan biosynthesis: 7, 3
- Thiamine metabolism: 7, 6
- Tyrosine metabolism: 7, 6
- One carbon pool by folate: 7, 4
- Galactose metabolism: 7, 4
- beta-Alanine metabolism: 6, 9
- Phenylalanine metabolism: 6, 6
- Inorganic Ion Transport and Metabolism: 6, 10
- Pyruvate metabolism: 6, 6
- Propanoate metabolism: 5, 3
- Streptomycin biosynthesis: 5, 2
- Alternate Carbon Metabolism: 5, 3
- Benzoate degradation: 4, 4
- Cofactor and Prosthetic Group Biosynthesis: 4, 6
- Fatty Acid Degradation: 4, 9
- Carotenoid biosynthesis: 3, 1
- Methane metabolism: 3, 4
- Vitamin B6 metabolism: 3, 4
- L-lysine biosynthesis V: 3, 3
- D-Glutamine and D-glutamate metabolism: 3, 3
- Glycerolipid metabolism: 3, 3
- Fatty Acid Metabolism: 3, 0
- Pentose and glucuronate interconversions: 2, 2
- glycerol-3-phosphate to cytochrome bo oxidase electron transfer: 2, 1
- Inositol phosphate metabolism: 2, 1
- Carbon fixation in photosynthetic organisms: 2, 2
- Aminobenzoate degradation: 2, 2
- Sulfur metabolism: 2, 1
- Threonine and Lysine Metabolism: 2, 1
- superpathway of chorismate metabolism: 2, 1
- Lysine degradation: 2, 7
- Citric Acid Cycle: 2, 4
- Fructose and mannose metabolism: 2, 2
- Glutathione metabolism: 2, 4
- adenosylcobalamin biosynthesis II (aerobic): 2, 2
- D-Alanine metabolism: 2, 1
- Butanoate metabolism: 2, 6
- aerobic respiration I (cytochrome c): 2, 5
- Synthesis and degradation of ketone bodies: 2, 2
- long-chain fatty acid activation: 2, 4
- Valine, leucine, and isoleucine metabolism: 2, 2
- Lipid A-core biosynthesis (E. coli K-12): 2, 0
- S-adenosyl-L-methionine cycle I: 1, 1
- (aminomethyl)phosphonate degradation: 1, 1
- Cysteine Metabolism: 1, 1
- Transport, Vacuolar: 1, 0
- Purine and Pyrimidine Biosynthesis: 1, 1
- poly(ribitol phosphate) wall teichoic acid biosynthesis I (B. subtilis): 1, 1
- L-lysine biosynthesis I: 1, 1
- glycerol degradation I: 1, 1
- catechol degradation to beta-ketoadipate: 1, 1
- Teichoic acid biosynthesis: 1, 1
- superpathway of phospholipid biosynthesis I (bacteria): 1, 2
- Peptidoglycan Metabolism: 1, 1
- superoxide radicals degradation: 1, 1
- Oxidoreduction of electron transfer metabolites: 1, 17
- rubber biosynthesis: 1, 1
- acetoin degradation: 1, 2
- ophiobolin F biosynthesis: 1, 1
- enterobacterial common antigen biosynthesis: 1, 1
- Quinone Biosynthesis: 1, 1
- Central Metabolism: 1, 2
- Carbon fixation pathways in prokaryotes: 1, 4
- superpathway of cytosolic glycolysis (plants), pyruvate dehydrogenase and TCA cycle: 1, 3
- Channel-type facilitator: 1, 2
- Styrene degradation: 1, 1
- Nucleotide Metabolism: 1, 1
- superpathway of histidine, purine, and pyrimidine biosynthesis: 1, 1
- Transport, Outer Membrane Porin: 1, 1
- Tryptophan metabolism: 1, 1
- sedoheptulose bisphosphate bypass: 1, 1
- Fatty acid activation: 1, 4
- Tropane, piperidine and pyridine alkaloid biosynthesis: 1, 0
- Fatty acid synthesis: 1, 0
- Toluene degradation: 1, 0
- Transport, extracellular: 1, 0
- superpathway of (Kdo)2-lipid A biosynthesis: 1, 0
- trehalose biosynthesis I: 1, 0

Biomass reaction GramNegativeBiomass auto biomass: 35.5403 H2O + 40.1102 ATP + 0.00309647 NAD + 0.00309647 NADP + 0.00309647 CoA + 0.00309647 FAD + 0.00309647 Pyridoxal phosphate + 0.00309647 S-Adenosyl-L-methionine + 0.219088 L-Glutamate + 0.00309647 Heme + 0.00309647 Mn2+ + 0.50987 Glycine + 0.00309647 Zn2+ + 0.427934 L-Alanine + 0.135407 GTP + 0.285438 L-Lysine + 0.200831 L-Aspartate + 0.00309647 GSH + 0.00309647 Sulfate + 0.246697 L-Arginine + 0.0841036 CTP + 0.219088 L-Glutamine + 0.179456 L-Serine + 0.00309647 TPP + 0.00309647 Cu2+ + 0.127801 L-Methionine + 0.0908319 UTP + 0.00309647 Ca2+ + 0.0472019 L-Tryptophan + 0.154519 L-Phenylalanine + 0.120677 L-Tyrosine + 0.0761465 L-Cysteine + 0.00309647 Tetrahydrofolate + 0.00309647 Cl- + 0.375389 L-Leucine + 0.0106038 dATP + 0.00309647 Putrescine + 0.0792636 L-Histidine + 0.184355 L-Proline + 0.200831 L-Asparagine + 0.00309647 Co2+ + 0.352233 L-Valine + 0.211073 L-Threonine + 0.00309647 Calomide + 0.00309647 10-Formyltetrahydrofolate + 0.00309647 K+ + 0.00309647 Riboflavin + 0.0214319 dGTP + 0.00309647 Mg + 0.00309647 Spermidine + 0.241799 L-Isoleucine + 0.00309647 5-Methyltetrahydrofolate + 0.0214319 dCTP + 0.0106038 TTP + 0.00309647 Siroheme + 0.0250106 Bactoprenyl diphosphate + 0.00309647 Fe2+ + 0.00309647 fe3 + 0.00309647 ACP + 0.00309647 2-Demethylmenaquinone 8 + 0.0250106 core oligosaccharide lipid A + 0.00309647 Menaquinone 8 + 0.010648 phosphatidylethanolamine dioctadecanoyl + 0.010648 Phosphatidylglycerol dioctadecanoyl + 0.00309647 Ubiquinone-8 + 0.0250106 Peptidoglycan polymer (n subunits) + 0.010648 Diisoheptadecanoylphosphatidylethanolamine + 0.010648 Dianteisoheptadecanoylphosphatidylethanolamine + 0.010648 Diisoheptadecanoylphosphatidylglycerol + 0.010648 Dianteisoheptadecanoylphosphatidylglycerol + 0.010648 Stearoylcardiolipin (B. subtilis) + 0.010648 Isoheptadecanoylcardiolipin (B. subtilis) + 0.010648 Anteisoheptadecanoylcardiolipin (B. subtilis) + Protein biosynthesis + DNA replication + RNA transcription => 40 ADP + 39.9969 Phosphate + 0.48459 PPi + 40 H+ + 0.00309647 Dimethylbenzimidazole + 0.00309647 Cobinamide + Biomass + 0.00309647 apo-ACP + 0.0250106 Peptidoglycan polymer (n-1 subunits)